# Protein export - Brevundimonas sp. SGAir0440
KEGG pathway brev03060
Organism: Brevundimonas sp. SGAir0440 (Prokaryotes > Bacteria > Alphaproteobacteria > Brevundimonas)
The steps and any description are KEGG's general ones. This genome's genes are matched to them by orthology.
Class: Genetic Information Processing > Folding, sorting and degradation

Genes
- secY (E7T10_11280): preprotein translocase subunit SecY [K03076]
- secE (E7T10_07900): preprotein translocase subunit SecE [K03073]
- secG (E7T10_09380): preprotein translocase subunit SecG [K03075]
- secD (E7T10_10400): protein translocase subunit SecD [K03072]
- secF (E7T10_10395): protein translocase subunit SecF [K03074]
- yajC (E7T10_10405): preprotein translocase subunit YajC [K03210]
- yidC (E7T10_01130): membrane protein insertase YidC [K03217]
- secA (E7T10_01805): preprotein translocase subunit SecA [K03070; EC 7.4.2.8]
- secB (E7T10_01840): protein-export chaperone SecB [K03071]
- E7T10_00485: signal recognition particle protein [K03106; EC 3.6.5.4]
- ffs (E7T10_00255): signal recognition particle sRNA small type [K01983]
- ftsY (E7T10_00380): signal recognition particle-docking protein FtsY [K03110]
- E7T10_09720: twin-arginine translocase TatA/TatE family subunit [K03116]
- tatB (E7T10_09715): twin-arginine translocase subunit TatB [K03117]
- tatC (E7T10_09710): twin-arginine translocase subunit TatC [K03118]
- lepB (E7T10_08055): signal peptidase I [K03100; EC 3.4.21.89]
- lepB (E7T10_09845): signal peptidase I [K03100; EC 3.4.21.89]
- lspA (E7T10_06520): signal peptidase II [K03101; EC 3.4.23.36]
